EMBL GEMs Gemella sanguinis ATCC 700632: Folate biosynthesis
Organism: Gemella sanguinis ATCC 700632
3 reactions and 2 genes.
The model file names no subsystems; reactions are grouped by the subsystem or pathway that their identifiers have in BiGG, VMH, KEGG or MetaCyc, so a group may be only a fragment of its pathway.

reaction | equation | compartment | EC | gene rule | PMID
DHNPA_1: Dihydroneopterin aldolase | Dihydroneopterin => Glycolaldehyde + 2 Amino 4 hydroxy 6 hydroxymethyl 7 8 dihydropteridine | cytosol | - | folB | -
DHPS: Dihydropteroate synthase | 4-Aminobenzoate + 2 Amino 4 hydroxy 6 hydroxymethyl 7 8 dihydropteridine => Dihydropteroate + H2O | cytosol | - | folP | -
PABB | Chorismate + Ammonium => 4-amino-4-deoxychorismate + H2O | cytosol | 2.6.1.85 | - | -

Genes: folB, folP